One subsystem of BiGGr 562_52661, a genome-scale metabolic model of Escherichia coli (genome 562.52661): 12 reactions and 14 genes.
The model file names no subsystems; reactions are grouped by the subsystem or pathway that their identifiers have in BiGG, VMH, KEGG or MetaCyc, so a group may be only a fragment of its pathway.

- D-glucopyranose 6-phosphate(2-) + NADP(3-) ⇌ 6-O-phosphonato-D-glucono-1,5-lactone(2-) + hydron + NADPH(4-) in the cytosol. glucose 6-phosphate dehydrogenase (EC 1.1.1.363, 1.1.1.49), encoded by MCKCALFO_00861.
- 6-O-phosphonato-D-glucono-1,5-lactone(2-) + H2O → 6-phosphonatooxy-D-gluconate + hydron in the cytosol. 6-phosphogluconolactonase (EC 3.1.1.31), encoded by MCKCALFO_02086.
- 6-phosphonatooxy-D-gluconate → 2-dehydro-3-deoxy-6-phosphonato-D-gluconate(3-) + H2O in the cytosol. 6-phosphogluconate dehydratase (EC 4.2.1.12), encoded by MCKCALFO_00862.
- 2-dehydro-3-deoxy-6-phosphonato-D-gluconate(3-) → glyceraldehyde 3-phosphate(2-) + pyruvate in the cytosol. 2-dehydro-3-deoxy-phosphogluconate aldolase (EC 4.1.2.14, 4.1.2.55), encoded by MCKCALFO_00863.
- glyceraldehyde 3-phosphate(2-) + sedoheptulose 7-phosphate(2-) ⇌ D-erythrose 4-phosphate(2-) + beta-D-fructofuranose 6-phosphate(2-) in the cytosol. transaldolase (EC 2.2.1.2), encoded by MCKCALFO_02833 or MCKCALFO_00116.
- sedoheptulose 1,7-bisphosphate(4-) ⇌ glycerone phosphate(2-) + D-erythrose 4-phosphate(2-) in the cytosol. Sedoheptulose 1,7-bisphosphate D-glyceraldehyde-3-phosphate-lyase (EC 4.1.2, 4.1.2.13), encoded by MCKCALFO_04550.
- D-erythrose 4-phosphate(2-) + D-xylulose 5-phosphate(2-) ⇌ beta-D-fructofuranose 6-phosphate(2-) + glyceraldehyde 3-phosphate(2-) in the cytosol. transketolase (EC 2.2.1.1), encoded by MCKCALFO_04535 or MCKCALFO_00115.
- D-ribofuranose 5-phosphate(2-) + D-xylulose 5-phosphate(2-) ⇌ glyceraldehyde 3-phosphate(2-) + sedoheptulose 7-phosphate(2-) in the cytosol. transketolase (EC 2.2.1.1), encoded by MCKCALFO_04535 or MCKCALFO_00115.
- ATP(4-) + sedoheptulose 7-phosphate(2-) → ADP(3-) + hydron + sedoheptulose 1,7-bisphosphate(4-) in the cytosol. phosphofructokinase (s7p) (EC 2.7.1, 2.7.1.11), encoded by MCKCALFO_03423.
- 6-phosphonatooxy-D-gluconate + NADP(3-) → CO2 + NADPH(4-) + D-ribulose 5-phosphate(2-) in the cytosol. phosphogluconate dehydrogenase (EC 1.1.1.351, 1.1.1.44), encoded by MCKCALFO_00581.
- D-ribulose 5-phosphate(2-) ⇌ D-xylulose 5-phosphate(2-) in the cytosol. ribulose 5-phosphate 3-epimerase (EC 5.1.3.1), encoded by MCKCALFO_03984.
- D-ribofuranose 5-phosphate(2-) ⇌ D-ribulose 5-phosphate(2-) in the cytosol. ribose-5-phosphate isomerase (EC 5.3.1.6), encoded by MCKCALFO_04560 or MCKCALFO_03216.

Genes: MCKCALFO_03423, MCKCALFO_00863, MCKCALFO_02086, MCKCALFO_03984, MCKCALFO_02833, MCKCALFO_00116, MCKCALFO_04535, MCKCALFO_00115, MCKCALFO_00862, MCKCALFO_00581, MCKCALFO_00861, MCKCALFO_04550, MCKCALFO_04560, MCKCALFO_03216

Subsystem: Pentose Phosphate Pathway